iCZ870_CGXII (zhangxinyuya/ecCZ870): Alanine, aspartate and glutamate metabolism
Organism: an organism or community that the file does not name
18 reactions and 21 genes.
The model file names no subsystems; reactions are grouped by the subsystem or pathway that their identifiers have in BiGG, VMH, KEGG or MetaCyc, so a group may be only a fragment of its pathway.

1. Carbon-dioxide:ammonia ligase (ADP-forming,carbamate-phosphorylating), EC 6.3.4.16
   H2O + 2 ATP + CO2 + NH3 → 2 ADP + Phosphate + 3 H+ + Carbamoylphosphate  (cytosol)
   Genes: carB [CEY17_RS08600] and carA [CEY17_RS08605]

2. (S)-1-pyrroline-5-carboxylate:NAD+ oxidoreductase, EC 1.2.1.88
   2 H2O + NAD + 1-Pyrroline-5-carboxylate → NADH + L-Glutamate + H+  (cytosol)
   Genes: CEY17_RS00655

3. L-Glutamate:NADP+ oxidoreductase (transaminating), EC 1.4.1.13
   NADP + 2 L-Glutamate ⇌ NADPH + 2-Oxoglutarate + L-Glutamine + H+  (cytosol)
   Genes: gltB [CEY17_RS01085] and CEY17_RS01090

4. L-Glutamate:NADP+ oxidoreductase (deaminating), EC 1.4.1.3
   NADPH + NH3 + 2-Oxoglutarate + H+ → H2O + NADP + L-Glutamate  (cytosol)
   Genes: gdhA [CEY17_RS10200] and CEY17_RS14910

5. L-Glutamate:NADP+ oxidoreductase (deaminating), EC 1.4.1.3
   H2O + NADP + L-Glutamate → NADPH + NH3 + 2-Oxoglutarate + H+  (cytosol)
   Genes: CEY17_RS14910

6. L-Alanine:2-oxoglutarate aminotransferase, EC 2.6.1.2
   2-Oxoglutarate + L-Alanine ⇌ Pyruvate + L-Glutamate  (cytosol)
   Genes: CEY17_RS14520

7. L-Glutamate:ammonia ligase (ADP-forming), EC 6.3.1.2
   ATP + NH3 + L-Glutamate → ADP + Phosphate + L-Glutamine + H+  (cytosol)
   Genes: CEY17_RS10925 or glnA [CEY17_RS10860]

8. L-Glutamine amidohydrolase, EC 3.5.1.2
   H2O + L-Glutamine → NH3 + L-Glutamate  (cytosol)
   Genes: CEY17_RS12610

9. L-Aspartate:2-oxoglutarate aminotransferase, EC 2.6.1.1
   2-Oxoglutarate + L-Aspartate ⇌ L-Glutamate + Oxaloacetate  (cytosol)
   Genes: CEY17_RS01410

10. L-glutamine:D-fructose-6-phosphate isomerase (deaminating), EC 2.6.1.16
   L-Glutamine + D-fructose-6-phosphate ⇌ L-Glutamate + D-Glucosamine phosphate  (cytosol)
   Genes: glmS [CEY17_RS11145]

11. 4-Aminobutanoate:2-oxoglutarate aminotransferase, EC 2.6.1.19
   2-Oxoglutarate + GABA ⇌ L-Glutamate + 4-Oxobutanoate  (cytosol)
   Genes: gabT [CEY17_RS02735]

12. Succinate-semialdehyde:NAD+ oxidoreductase, EC 1.2.1.16
   H2O + NAD + 4-Oxobutanoate → NADH + Succinate + 2 H+  (cytosol)
   Genes: CEY17_RS00380 or CEY17_RS02740

13. L-aspartate:L-glutamine amido-ligase (AMP-forming), EC 6.3.5.4
   H2O + ATP + L-Aspartate + L-Glutamine → PPi + AMP + L-Glutamate + 2 H+ + L-Asparagine  (cytosol)
   Genes: asnB [CEY17_RS10780]

14. L-Asparagine amidohydrolase, EC 3.5.1.1
   H2O + L-Asparagine → NH3 + L-Aspartate  (cytosol)
   Genes: CEY17_RS10510

15. L-Aspartate:ammonia ligase (AMP-forming), EC 6.3.1.1
   ATP + NH3 + L-Aspartate → PPi + AMP + 2 H+ + L-Asparagine  (cytosol)
   Genes: asnB [CEY17_RS10780]

16. L-Aspartate ammonia-lyase, EC 4.3.1.1
   L-Aspartate ⇌ NH3 + Fumarate  (cytosol)
   Genes: aspA [CEY17_RS08090]

17. 2-(Nomega-L-arginino)succinate arginine-lyase (fumarate-forming), EC 4.3.2.1
   L-Argininosuccinate ⇌ L-Arginine + Fumarate  (cytosol)
   Genes: argH [CEY17_RS07530]

18. L-Citrulline:L-aspartate ligase (AMP-forming), EC 6.3.4.5
   ATP + L-Aspartate + Citrulline → PPi + AMP + 2 H+ + L-Argininosuccinate  (cytosol)
   Genes: CEY17_RS07525

Genes: gltB, CEY17_RS01090, carB, carA, gdhA, CEY17_RS14910, CEY17_RS10925, glnA, CEY17_RS12610, CEY17_RS14520, CEY17_RS01410, asnB, CEY17_RS10510, aspA, CEY17_RS00655, CEY17_RS00380, CEY17_RS02740, glmS, argH, gabT, CEY17_RS07525